Glyoxylate and dicarboxylate metabolism in Clostridium butyricum (metagenomic species pangenome msp_0329)
Subsystem of Gut microbiome atlas model msp_0329, a genome-scale metabolic model of Clostridium butyricum (metagenomic species pangenome msp_0329). It holds 13 reactions.
The model file names no subsystems; reactions are grouped by the subsystem or pathway that their identifiers have in BiGG, VMH, KEGG or MetaCyc, so a group may be only a fragment of its pathway.

reaction | equation | compartment | EC | gene rule | PMID
rxn00006: hydrogen-peroxide:hydrogen-peroxide oxidoreductase | 2 H2O2 => 2 H2O + O2 | cytosol | 1.11.1.6 | - | -
rxn00328: 4-Hydroxy-2-oxoglutarate glyoxylate-lyase | 4-Hydroxy-2-oxoglutarate => Pyruvate + Glyoxalate | cytosol | 4.1.3.16, 4.1.1.3, 4.1.2.14 | - | -
rxn00324: Glycolate:NADP+ oxidoreductase | NADPH + Glyoxalate + H+ => NADP + Glycolate | cytosol | 1.1.1.79, 1.1.1.26 | - | -
rxn00333: (S)-2-Hydroxy-acid:oxygen 2-oxidoreductase | O2 + Glycolate => H2O2 + Glyoxalate | cytosol | 1.1.3.15 | - | -
rxn00512: Glycolate:NAD+ oxidoreductase | NADH + Glyoxalate + H+ => NAD + Glycolate | cytosol | 1.1.1.26, 1.1.1.29 | - | -
rxn00371: Formate:NAD+ oxidoreductase | NAD + Formate => NADH + CO2 | cytosol | 1.2.1.2 | - | -
rxn00908: glycine synthase | NAD + Glycine + Tetrahydrofolate <=> NADH + CO2 + NH3 + 5-10-Methylenetetrahydrofolate | cytosol | 2.1.2.10 | - | -
rxn00980: 2-Phosphoglycolate phosphohydrolase | H2O + 2-Phosphoglycolate => Phosphate + H+ + Glycolate | cytosol | 3.1.3.18 | - | -
rxn01015: Hydroxypyruvate ketol-isomerase | Hydroxypyruvate <=> Tartronate semialdehyde | cytosol | 5.3.1.22 | - | -
rxn01280: (R)-Glycerate:NAD+ oxidoreductase | NADH + H+ + Tartronate semialdehyde => NAD + Glycerate | cytosol | 1.1.1.60 | - | -
rxn01281: (R)-Glycerate:NADP+ oxidoreductase | NADPH + H+ + Tartronate semialdehyde => NADP + Glycerate | cytosol | 1.1.1.60 | - | -
rxn01305: Glycol:NAD+ oxidoreductase | NAD + 1,2-Ethanediol <=> NADH + H+ + Glycolaldehyde | cytosol | 1.1.1.77 | - | -
rxn12822: L-Glutamate:ferredoxin oxidoreductase (transaminating) | 2-Oxoglutarate + L-Glutamine + 2 H+ + 2 Reducedferredoxin => 2 L-Glutamate + 2 Oxidizedferredoxin | cytosol | 1.4.7.1 | - | -